# Fatty acid metabolism - Betaproteobacteria bacterium UKL13-2
KEGG pathway beb01212
Organism: Betaproteobacteria bacterium UKL13-2 (Prokaryotes > Bacteria > Betaproteobacteria > unclassified Betaproteobacteria)
Genes are placed on KEGG's reference pathway by orthology. The organism may not use every step.
Class: Pathway map

## Fatty acid biosynthesis, elongation (module M00083, complete in this genome)
1. Acetyl-[acyl-carrier protein] + Malonyl-[acyl-carrier protein] => Acetoacetyl-[acp]. Acetyl-[acyl-carrier protein] + Malonyl-[acyl-carrier protein] <=> Acetoacetyl-[acp] + CO2 + Acyl-carrier protein (R04355, EC 2.3.1.179). Catalysed by 3-oxoacyl-[acyl-carrier-protein] synthase II: AEM42_07405.
2. Acetoacetyl-[acp] => (3R)-3-Hydroxybutanoyl-[acyl-carrier protein]. (3R)-3-Hydroxybutanoyl-[acyl-carrier protein] + NADP+ <=> Acetoacetyl-[acp] + NADPH + H+ (R04533, EC 1.1.1.100). Catalysed by 3-oxoacyl-[acyl-carrier protein] reductase: fabG (AEM42_07395).
3. (3R)-3-Hydroxybutanoyl-[acyl-carrier protein] => But-2-enoyl-[acyl-carrier protein]. (3R)-3-Hydroxybutanoyl-[acyl-carrier protein] <=> But-2-enoyl-[acyl-carrier protein] + H2O (R04428, EC 4.2.1.59). Catalysed by 3-hydroxyacyl-[acyl-carrier-protein] dehydratase: AEM42_12375.
4. But-2-enoyl-[acyl-carrier protein] => Butyryl-[acp]. Butyryl-[acp] + NAD+ <=> But-2-enoyl-[acyl-carrier protein] + NADH + H+ (R04429, EC 1.3.1.9). Catalysed by enoyl-[acyl-carrier protein] reductase I: AEM42_08845. Alternatively: Butyryl-[acp] + NADP+ <=> But-2-enoyl-[acyl-carrier protein] + NADPH + H+ (R04430, EC 1.3.1.10). Catalysed by enoyl-[acyl-carrier protein] reductase I: AEM42_08845.
5. Butyryl-[acp] + Malonyl-[acyl-carrier protein] => 3-Oxohexanoyl-[acp]. Butyryl-[acp] + Malonyl-[acyl-carrier protein] <=> 3-Oxohexanoyl-[acp] + CO2 + Acyl-carrier protein (R04952, EC 2.3.1.179). Catalysed by 3-oxoacyl-[acyl-carrier-protein] synthase II: AEM42_07405.
6. 3-Oxohexanoyl-[acp] => (3R)-3-Hydroxyhexanoyl-[acyl-carrier protein]. (3R)-3-Hydroxyhexanoyl-[acyl-carrier protein] + NADP+ <=> 3-Oxohexanoyl-[acp] + NADPH + H+ (R04953, EC 1.1.1.100). Catalysed by 3-oxoacyl-[acyl-carrier protein] reductase: fabG.
7. (3R)-3-Hydroxyhexanoyl-[acyl-carrier protein] => trans-Hex-2-enoyl-[acp]. (3R)-3-Hydroxyhexanoyl-[acyl-carrier protein] <=> trans-Hex-2-enoyl-[acp] + H2O (R04954, EC 4.2.1.59). Catalysed by 3-hydroxyacyl-[acyl-carrier-protein] dehydratase: AEM42_12375.
8. trans-Hex-2-enoyl-[acp] => Hexanoyl-[acp]. Hexanoyl-[acp] + NAD+ <=> trans-Hex-2-enoyl-[acp] + NADH + H+ (R04955, EC 1.3.1.9). Catalysed by enoyl-[acyl-carrier protein] reductase I: AEM42_08845. Alternatively: Hexanoyl-[acp] + NADP+ <=> trans-Hex-2-enoyl-[acp] + NADPH + H+ (R04956, EC 1.3.1.10). Catalysed by enoyl-[acyl-carrier protein] reductase I: AEM42_08845.
9. Hexanoyl-[acp] + Malonyl-[acyl-carrier protein] => 3-Oxooctanoyl-[acp]. Hexanoyl-[acp] + Malonyl-[acyl-carrier protein] <=> 3-Oxooctanoyl-[acp] + CO2 + Acyl-carrier protein (R04957, EC 2.3.1.179). Catalysed by 3-oxoacyl-[acyl-carrier-protein] synthase II: AEM42_07405.
10. 3-Oxooctanoyl-[acp] => (3R)-3-Hydroxyoctanoyl-[acyl-carrier protein]. (3R)-3-Hydroxyoctanoyl-[acyl-carrier protein] + NADP+ <=> 3-Oxooctanoyl-[acp] + NADPH + H+ (R04536, EC 1.1.1.100). Catalysed by 3-oxoacyl-[acyl-carrier protein] reductase: fabG.
11. (3R)-3-Hydroxyoctanoyl-[acyl-carrier protein] => trans-Oct-2-enoyl-[acp]. (3R)-3-Hydroxyoctanoyl-[acyl-carrier protein] <=> trans-Oct-2-enoyl-[acp] + H2O (R04537, EC 4.2.1.59). Catalysed by 3-hydroxyacyl-[acyl-carrier-protein] dehydratase: AEM42_12375.
12. trans-Oct-2-enoyl-[acp] => Octanoyl-[acp]. Octanoyl-[acp] + NAD+ <=> trans-Oct-2-enoyl-[acp] + NADH + H+ (R04958, EC 1.3.1.9). Catalysed by enoyl-[acyl-carrier protein] reductase I: AEM42_08845. Alternatively: Octanoyl-[acp] + NADP+ <=> trans-Oct-2-enoyl-[acp] + NADPH + H+ (R04959, EC 1.3.1.10). Catalysed by enoyl-[acyl-carrier protein] reductase I: AEM42_08845.
13. Octanoyl-[acp] + Malonyl-[acyl-carrier protein] => 3-Oxodecanoyl-[acp]. Octanoyl-[acp] + Malonyl-[acyl-carrier protein] <=> 3-Oxodecanoyl-[acp] + CO2 + Acyl-carrier protein (R04960, EC 2.3.1.179). Catalysed by 3-oxoacyl-[acyl-carrier-protein] synthase II: AEM42_07405.
14. 3-Oxodecanoyl-[acp] => (3R)-3-Hydroxydecanoyl-[acyl-carrier protein]. (3R)-3-Hydroxydecanoyl-[acyl-carrier protein] + NADP+ <=> 3-Oxodecanoyl-[acp] + NADPH (R04534, EC 1.1.1.100). Catalysed by 3-oxoacyl-[acyl-carrier protein] reductase: fabG.
15. (3R)-3-Hydroxydecanoyl-[acyl-carrier protein] => trans-Dec-2-enoyl-[acp]. (3R)-3-Hydroxydecanoyl-[acyl-carrier protein] <=> trans-Dec-2-enoyl-[acp] + H2O (R04535, EC 4.2.1.59). Catalysed by 3-hydroxyacyl-[acyl-carrier-protein] dehydratase: AEM42_12375.
16. trans-Dec-2-enoyl-[acp] => Decanoyl-[acp]. Decanoyl-[acp] + NAD+ <=> trans-Dec-2-enoyl-[acp] + NADH + H+ (R04961, EC 1.3.1.9). Catalysed by enoyl-[acyl-carrier protein] reductase I: AEM42_08845. Alternatively: Decanoyl-[acp] + NADP+ <=> trans-Dec-2-enoyl-[acp] + NADPH + H+ (R04962, EC 1.3.1.10). Catalysed by enoyl-[acyl-carrier protein] reductase I: AEM42_08845.
17. Decanoyl-[acp] + Malonyl-[acyl-carrier protein] => 3-Oxododecanoyl-[acp]. Decanoyl-[acp] + Malonyl-[acyl-carrier protein] <=> 3-Oxododecanoyl-[acp] + CO2 + Acyl-carrier protein (R04963, EC 2.3.1.179). Catalysed by 3-oxoacyl-[acyl-carrier-protein] synthase II: AEM42_07405.
18. 3-Oxododecanoyl-[acp] => (3R)-3-Hydroxydodecanoyl-[acyl-carrier protein]. (3R)-3-Hydroxydodecanoyl-[acyl-carrier protein] + NADP+ <=> 3-Oxododecanoyl-[acp] + NADPH + H+ (R04964, EC 1.1.1.100). Catalysed by 3-oxoacyl-[acyl-carrier protein] reductase: fabG.
19. (3R)-3-Hydroxydodecanoyl-[acyl-carrier protein] => trans-Dodec-2-enoyl-[acp]. (3R)-3-Hydroxydodecanoyl-[acyl-carrier protein] <=> trans-Dodec-2-enoyl-[acp] + H2O (R04965, EC 4.2.1.59). Catalysed by 3-hydroxyacyl-[acyl-carrier-protein] dehydratase: AEM42_12375.
20. trans-Dodec-2-enoyl-[acp] => Dodecanoyl-[acyl-carrier protein]. Dodecanoyl-[acyl-carrier protein] + NAD+ <=> trans-Dodec-2-enoyl-[acp] + NADH + H+ (R04724, EC 1.3.1.9). Catalysed by enoyl-[acyl-carrier protein] reductase I: AEM42_08845. Alternatively: Dodecanoyl-[acyl-carrier protein] + NADP+ <=> trans-Dodec-2-enoyl-[acp] + NADPH + H+ (R04725, EC 1.3.1.10). Catalysed by enoyl-[acyl-carrier protein] reductase I: AEM42_08845.
21. Dodecanoyl-[acyl-carrier protein] + Malonyl-[acyl-carrier protein] => 3-Oxotetradecanoyl-[acp]. Dodecanoyl-[acyl-carrier protein] + Malonyl-[acyl-carrier protein] <=> 3-Oxotetradecanoyl-[acp] + CO2 + Acyl-carrier protein (R04726, EC 2.3.1.179). Catalysed by 3-oxoacyl-[acyl-carrier-protein] synthase II: AEM42_07405.
22. 3-Oxotetradecanoyl-[acp] => (3R)-3-Hydroxytetradecanoyl-[acyl-carrier protein]. (3R)-3-Hydroxytetradecanoyl-[acyl-carrier protein] + NADP+ <=> 3-Oxotetradecanoyl-[acp] + NADPH + H+ (R04566, EC 1.1.1.100). Catalysed by 3-oxoacyl-[acyl-carrier protein] reductase: fabG.
23. (3R)-3-Hydroxytetradecanoyl-[acyl-carrier protein] => trans-Tetradec-2-enoyl-[acp]. (3R)-3-Hydroxytetradecanoyl-[acyl-carrier protein] <=> trans-Tetradec-2-enoyl-[acp] + H2O (R04568, EC 4.2.1.59). Catalysed by 3-hydroxyacyl-[acyl-carrier-protein] dehydratase: AEM42_12375.
24. trans-Tetradec-2-enoyl-[acp] => Tetradecanoyl-[acp]. Tetradecanoyl-[acp] + NAD+ <=> trans-Tetradec-2-enoyl-[acp] + NADH + H+ (R04966, EC 1.3.1.9). Catalysed by enoyl-[acyl-carrier protein] reductase I: AEM42_08845. Alternatively: Tetradecanoyl-[acp] + NADP+ <=> trans-Tetradec-2-enoyl-[acp] + NADPH + H+ (R04967, EC 1.3.1.10). Catalysed by enoyl-[acyl-carrier protein] reductase I: AEM42_08845.
25. Tetradecanoyl-[acp] + Malonyl-[acyl-carrier protein] => 3-Oxohexadecanoyl-[acp]. Tetradecanoyl-[acp] + Malonyl-[acyl-carrier protein] <=> 3-Oxohexadecanoyl-[acp] + CO2 + Acyl-carrier protein (R04968, EC 2.3.1.179). Catalysed by 3-oxoacyl-[acyl-carrier-protein] synthase II: AEM42_07405.
26. 3-Oxohexadecanoyl-[acp] => (3R)-3-Hydroxypalmitoyl-[acyl-carrier protein]. (3R)-3-Hydroxypalmitoyl-[acyl-carrier protein] + NADP+ <=> 3-Oxohexadecanoyl-[acp] + NADPH + H+ (R04543, EC 1.1.1.100). Catalysed by 3-oxoacyl-[acyl-carrier protein] reductase: fabG.
27. (3R)-3-Hydroxypalmitoyl-[acyl-carrier protein] => trans-Hexadec-2-enoyl-[acp]. (3R)-3-Hydroxypalmitoyl-[acyl-carrier protein] <=> trans-Hexadec-2-enoyl-[acp] + H2O (R04544, EC 4.2.1.59). Catalysed by 3-hydroxyacyl-[acyl-carrier-protein] dehydratase: AEM42_12375.
28. trans-Hexadec-2-enoyl-[acp] => Hexadecanoyl-[acp]. Hexadecanoyl-[acp] + NAD+ <=> trans-Hexadec-2-enoyl-[acp] + NADH + H+ (R04969, EC 1.3.1.9). Catalysed by enoyl-[acyl-carrier protein] reductase I: AEM42_08845. Alternatively: Hexadecanoyl-[acp] + NADP+ <=> trans-Hexadec-2-enoyl-[acp] + NADPH + H+ (R04970, EC 1.3.1.10). Catalysed by enoyl-[acyl-carrier protein] reductase I: AEM42_08845.

## beta-Oxidation (module M00087, complete in this genome)
1. Palmitoyl-CoA => trans-Hexadec-2-enoyl-CoA. Palmitoyl-CoA + FAD <=> trans-Hexadec-2-enoyl-CoA + FADH2 (R01279, EC 1.3.8.7, 1.3.99.-). Catalysed by acyl-CoA dehydrogenase: AEM42_09175; acyl-CoA dehydrogenase: AEM42_14460.
2. trans-Hexadec-2-enoyl-CoA <=> (S)-3-Hydroxyhexadecanoyl-CoA. (S)-3-Hydroxyhexadecanoyl-CoA <=> trans-Hexadec-2-enoyl-CoA + H2O (R04738, EC 4.2.1.17). Catalysed by 3-hydroxyacyl-CoA dehydrogenase / enoyl-CoA hydratase / 3-hydroxybutyryl-CoA epimerase: AEM42_14450.
3. (S)-3-Hydroxyhexadecanoyl-CoA <=> 3-Oxopalmitoyl-CoA. (S)-3-Hydroxyhexadecanoyl-CoA + NAD+ <=> 3-Oxopalmitoyl-CoA + NADH + H+ (R04737, EC 1.1.1.35). Catalysed by 3-hydroxyacyl-CoA dehydrogenase / enoyl-CoA hydratase / 3-hydroxybutyryl-CoA epimerase: AEM42_14450; 3-hydroxyacyl-CoA dehydrogenase: AEM42_14435.
4. 3-Oxopalmitoyl-CoA <=> Tetradecanoyl-CoA + Acetyl-CoA. Tetradecanoyl-CoA + Acetyl-CoA <=> CoA + 3-Oxopalmitoyl-CoA (R03991, EC 2.3.1.16). Catalysed by acetyl-CoA acyltransferase: AEM42_14425.
5. Tetradecanoyl-CoA => trans-Tetradec-2-enoyl-CoA. Tetradecanoyl-CoA + FAD <=> trans-Tetradec-2-enoyl-CoA + FADH2 (R03990, EC 1.3.8.7, 1.3.99.-). Catalysed by acyl-CoA dehydrogenase: AEM42_09175; acyl-CoA dehydrogenase: AEM42_14460.
6. trans-Tetradec-2-enoyl-CoA <=> (S)-3-Hydroxytetradecanoyl-CoA. (S)-3-Hydroxytetradecanoyl-CoA <=> trans-Tetradec-2-enoyl-CoA + H2O (R04740, EC 4.2.1.17). Catalysed by 3-hydroxyacyl-CoA dehydrogenase / enoyl-CoA hydratase / 3-hydroxybutyryl-CoA epimerase: AEM42_14450.
7. (S)-3-Hydroxytetradecanoyl-CoA <=> 3-Oxotetradecanoyl-CoA. (S)-3-Hydroxytetradecanoyl-CoA + NAD+ <=> 3-Oxotetradecanoyl-CoA + NADH (R04739, EC 1.1.1.35). Catalysed by 3-hydroxyacyl-CoA dehydrogenase / enoyl-CoA hydratase / 3-hydroxybutyryl-CoA epimerase: AEM42_14450; 3-hydroxyacyl-CoA dehydrogenase: AEM42_14435.
8. 3-Oxotetradecanoyl-CoA <=> Lauroyl-CoA + Acetyl-CoA. Lauroyl-CoA + Acetyl-CoA <=> CoA + 3-Oxotetradecanoyl-CoA (R03858, EC 2.3.1.16). Catalysed by acetyl-CoA acyltransferase: AEM42_14425.
9. Lauroyl-CoA => 2-trans-Dodecenoyl-CoA. Lauroyl-CoA + FAD <=> 2-trans-Dodecenoyl-CoA + FADH2 (R03857, EC 1.3.8.7, 1.3.99.-). Catalysed by acyl-CoA dehydrogenase: AEM42_09175; acyl-CoA dehydrogenase: AEM42_14460.
10. 2-trans-Dodecenoyl-CoA <=> (S)-3-Hydroxydodecanoyl-CoA. (S)-3-Hydroxydodecanoyl-CoA <=> 2-trans-Dodecenoyl-CoA + H2O (R04170, EC 4.2.1.17). Catalysed by 3-hydroxyacyl-CoA dehydrogenase / enoyl-CoA hydratase / 3-hydroxybutyryl-CoA epimerase: AEM42_14450.
11. (S)-3-Hydroxydodecanoyl-CoA <=> 3-Oxododecanoyl-CoA. (S)-3-Hydroxydodecanoyl-CoA + NAD+ <=> 3-Oxododecanoyl-CoA + NADH + H+ (R04741, EC 1.1.1.35). Catalysed by 3-hydroxyacyl-CoA dehydrogenase / enoyl-CoA hydratase / 3-hydroxybutyryl-CoA epimerase: AEM42_14450; 3-hydroxyacyl-CoA dehydrogenase: AEM42_14435.
12. 3-Oxododecanoyl-CoA <=> Decanoyl-CoA + Acetyl-CoA. Decanoyl-CoA + Acetyl-CoA <=> CoA + 3-Oxododecanoyl-CoA (R04742, EC 2.3.1.16). Catalysed by acetyl-CoA acyltransferase: AEM42_14425.
13. Decanoyl-CoA => trans-Dec-2-enoyl-CoA. Decanoyl-CoA + FAD <=> trans-Dec-2-enoyl-CoA + FADH2 (R04754, EC 1.3.8.7, 1.3.99.-). Catalysed by acyl-CoA dehydrogenase: AEM42_09175; acyl-CoA dehydrogenase: AEM42_14460.
14. trans-Dec-2-enoyl-CoA <=> (S)-Hydroxydecanoyl-CoA. (S)-Hydroxydecanoyl-CoA <=> trans-Dec-2-enoyl-CoA + H2O (R04744, EC 4.2.1.17). Catalysed by 3-hydroxyacyl-CoA dehydrogenase / enoyl-CoA hydratase / 3-hydroxybutyryl-CoA epimerase: AEM42_14450.
15. (S)-Hydroxydecanoyl-CoA <=> 3-Oxodecanoyl-CoA. (S)-Hydroxydecanoyl-CoA + NAD+ <=> 3-Oxodecanoyl-CoA + NADH + H+ (R04743, EC 1.1.1.35). Catalysed by 3-hydroxyacyl-CoA dehydrogenase: AEM42_14435.
16. 3-Oxodecanoyl-CoA <=> Octanoyl-CoA + Acetyl-CoA. Octanoyl-CoA + Acetyl-CoA <=> CoA + 3-Oxodecanoyl-CoA (R03778, EC 2.3.1.16). Catalysed by acetyl-CoA acyltransferase: AEM42_14425.
17. Octanoyl-CoA => trans-Oct-2-enoyl-CoA. Octanoyl-CoA + FAD <=> trans-Oct-2-enoyl-CoA + FADH2 (R03777, EC 1.3.8.7, 1.3.99.-). Catalysed by acyl-CoA dehydrogenase: AEM42_09175; acyl-CoA dehydrogenase: AEM42_14460.
18. trans-Oct-2-enoyl-CoA <=> (S)-3-Hydroxyoctanoyl-CoA. (S)-3-Hydroxyoctanoyl-CoA <=> trans-Oct-2-enoyl-CoA + H2O (R04746, EC 4.2.1.17). Catalysed by 3-hydroxyacyl-CoA dehydrogenase / enoyl-CoA hydratase / 3-hydroxybutyryl-CoA epimerase: AEM42_14450.
19. (S)-3-Hydroxyoctanoyl-CoA <=> 3-Oxooctanoyl-CoA. (S)-3-Hydroxyoctanoyl-CoA + NAD+ <=> 3-Oxooctanoyl-CoA + NADH + H+ (R04745, EC 1.1.1.35). Catalysed by 3-hydroxyacyl-CoA dehydrogenase / enoyl-CoA hydratase / 3-hydroxybutyryl-CoA epimerase: AEM42_14450; 3-hydroxyacyl-CoA dehydrogenase: AEM42_14435.
20. 3-Oxooctanoyl-CoA <=> Hexanoyl-CoA + Acetyl-CoA. Hexanoyl-CoA + Acetyl-CoA <=> CoA + 3-Oxooctanoyl-CoA (R04747, EC 2.3.1.16). Catalysed by acetyl-CoA acyltransferase: AEM42_14425.
21. Hexanoyl-CoA => trans-Hex-2-enoyl-CoA. Hexanoyl-CoA + FAD <=> trans-Hex-2-enoyl-CoA + FADH2 (R04751, EC 1.3.8.7, 1.3.99.-). Catalysed by acyl-CoA dehydrogenase: AEM42_09175; acyl-CoA dehydrogenase: AEM42_14460.
22. trans-Hex-2-enoyl-CoA <=> (S)-Hydroxyhexanoyl-CoA. (S)-Hydroxyhexanoyl-CoA <=> trans-Hex-2-enoyl-CoA + H2O (R04749, EC 4.2.1.17). Catalysed by 3-hydroxyacyl-CoA dehydrogenase / enoyl-CoA hydratase / 3-hydroxybutyryl-CoA epimerase: AEM42_14450.
23. (S)-Hydroxyhexanoyl-CoA <=> 3-Oxohexanoyl-CoA. (S)-Hydroxyhexanoyl-CoA + NAD+ <=> 3-Oxohexanoyl-CoA + NADH + H+ (R04748, EC 1.1.1.35). Catalysed by 3-hydroxyacyl-CoA dehydrogenase / enoyl-CoA hydratase / 3-hydroxybutyryl-CoA epimerase: AEM42_14450; 3-hydroxyacyl-CoA dehydrogenase: AEM42_14435.
24. 3-Oxohexanoyl-CoA <=> Butanoyl-CoA + Acetyl-CoA. Acetyl-CoA + Butanoyl-CoA <=> CoA + 3-Oxohexanoyl-CoA (R01177, EC 2.3.1.16, 2.3.1.9). Catalysed by acetyl-CoA C-acetyltransferase: AEM42_09640, AEM42_14455; acetyl-CoA acyltransferase: AEM42_14425.
25. Butanoyl-CoA <=> Crotonoyl-CoA. Butanoyl-CoA + FAD <=> FADH2 + Crotonoyl-CoA (R01175, EC 1.3.8.7, 1.3.99.-). Catalysed by acyl-CoA dehydrogenase: AEM42_09175; acyl-CoA dehydrogenase: AEM42_14460.
26. Crotonoyl-CoA <=> (S)-3-Hydroxybutanoyl-CoA. (S)-3-Hydroxybutanoyl-CoA <=> Crotonoyl-CoA + H2O (R03026, EC 4.2.1.17). Catalysed by 3-hydroxyacyl-CoA dehydrogenase / enoyl-CoA hydratase / 3-hydroxybutyryl-CoA epimerase: AEM42_14450.
27. (S)-3-Hydroxybutanoyl-CoA <=> Acetoacetyl-CoA. (S)-3-Hydroxybutanoyl-CoA + NAD+ <=> Acetoacetyl-CoA + NADH + H+ (R01975, EC 1.1.1.35). Catalysed by 3-hydroxyacyl-CoA dehydrogenase / enoyl-CoA hydratase / 3-hydroxybutyryl-CoA epimerase: AEM42_14450; 3-hydroxyacyl-CoA dehydrogenase: AEM42_14435.
28. Acetoacetyl-CoA <=> Acetyl-CoA. 2 Acetyl-CoA <=> CoA + Acetoacetyl-CoA (R00238, EC 2.3.1.16, 2.3.1.9). Catalysed by acetyl-CoA C-acetyltransferase: AEM42_09640, AEM42_14455; acetyl-CoA acyltransferase: AEM42_14425.

## Fatty acid biosynthesis, initiation (module M00082, complete in this genome)
1. Acetyl-CoA => Malonyl-CoA. ATP + Acetyl-CoA + HCO3- <=> ADP + Orthophosphate + Malonyl-CoA (R00742, EC 6.4.1.2). Catalysed by acetyl-CoA carboxylase, biotin carboxylase subunit: AEM42_00915; acetyl-CoA carboxylase carboxyl transferase subunit alpha: AEM42_06795; acetyl-CoA carboxylase carboxyl transferase subunit beta: AEM42_06280; acetyl-CoA carboxylase biotin carboxyl carrier protein: AEM42_00920.
2. Malonyl-CoA => Malonyl-[acyl-carrier protein]. Malonyl-CoA + Acyl-carrier protein <=> CoA + Malonyl-[acyl-carrier protein] (R01626, EC 2.3.1.39). Catalysed by [acyl-carrier-protein] S-malonyltransferase: AEM42_07390.
3. From the substrate of step 1: Acetyl-CoA => Acetyl-[acyl-carrier protein]. Reaction R01624. No gene is listed for this step.
4. Acetyl-[acyl-carrier protein] + Malonyl-[acyl-carrier protein] => Acetoacetyl-[acp]. Reaction R04355 (AEM42_07405), as in step 1 of module M00083.
Alternative to steps 3-4: Acetyl-CoA + Malonyl-[acyl-carrier protein] => Acetoacetyl-[acp]. Acetyl-CoA + Malonyl-[acyl-carrier protein] <=> Acetoacetyl-[acp] + CoA + CO2 (R10707, EC 2.3.1.180). Catalysed by 3-oxoacyl-[acyl-carrier-protein] synthase III: AEM42_04420, AEM42_07385.

## Further reactions
Hexadecanoic acid => Palmitoyl-CoA. ATP + Hexadecanoic acid + CoA <=> AMP + Palmitoyl-CoA + Diphosphate (R01280, EC 6.2.1.3). Catalysed by long-chain-fatty-acid---CoA ligase: AEM42_09160, AEM42_11045, AEM42_14445.
Hexadecanoyl-[acp] => 3-Oxostearoyl-[acp]. Hexadecanoyl-[acp] + Malonyl-[acyl-carrier protein] <=> 3-Oxostearoyl-[acp] + Acyl-carrier protein + CO2 (R07762, EC 2.3.1.179). Catalysed by 3-oxoacyl-[acyl-carrier-protein] synthase II: AEM42_07405.
3-Oxostearoyl-[acp] => (3R)-3-Hydroxyoctadecanoyl-[acyl-carrier protein]. 3-Oxostearoyl-[acp] + NADPH + H+ <=> (3R)-3-Hydroxyoctadecanoyl-[acyl-carrier protein] + NADP+ (R07763, EC 1.1.1.100). Catalysed by 3-oxoacyl-[acyl-carrier protein] reductase: fabG.
(3R)-3-Hydroxyoctadecanoyl-[acyl-carrier protein] => (2E)-Octadecenoyl-[acp]. (3R)-3-Hydroxyoctadecanoyl-[acyl-carrier protein] <=> (2E)-Octadecenoyl-[acp] + H2O (R07764, EC 2.3.1.-, 4.2.1.-). Catalysed by 3-hydroxyacyl-[acyl-carrier-protein] dehydratase: AEM42_12375.
(2E)-Octadecenoyl-[acp] => Octadecanoyl-[acyl-carrier protein]. (2E)-Octadecenoyl-[acp] + NADH + H+ <=> Octadecanoyl-[acyl-carrier protein] + NAD+ (R07765, EC 1.3.1.9). Catalysed by enoyl-[acyl-carrier protein] reductase I: AEM42_08845.
Links Stearoyl-CoA and Oleoyl-CoA. Stearoyl-CoA + 2 Ferrocytochrome b5 + Oxygen + 2 H+ <=> Oleoyl-CoA + 2 Ferricytochrome b5 + 2 H2O (R02222, EC 1.14.19.1). Catalysed by stearoyl-CoA desaturase (Delta-9 desaturase): AEM42_13660.

## Modules complete in this genome
beta-Oxidation, acyl-CoA synthesis (M00086)
Fatty acid biosynthesis, initiation (M00082)
Fatty acid biosynthesis, elongation (M00083)
beta-Oxidation (M00087)
